Inositol phosphate metabolism in Actinomyces sp. oral taxon 448
Subsystem of 712124.0 (lanl/friendlyNets), a genome-scale metabolic model of Actinomyces sp. oral taxon 448. It holds 6 reactions and 7 genes.
The model file names no subsystems; reactions are grouped by the subsystem or pathway that their identifiers have in BiGG, VMH, KEGG or MetaCyc, so a group may be only a fragment of its pathway.

1. 1D-myo-Inositol 1-phosphate phosphohydrolase, EC 3.1.3.25
   Inositol 1-phosphate + H2O → L-Inositol + Phosphate  (cytosol)
   Genes: EGQ75465.1

2. ATP:5-dehydro-2-deoxy-D-gluconate 6-phosphotransferase, EC 2.7.1.92
   5-Dehydro-2-deoxy-D-gluconate + ATP → DKHP + ADP + H+  (cytosol)
   Genes: EGQ74321.1

3. 2-Deoxy-5-keto-D-gluconic acid 6-phosphate Dihydroxyacetone phosphate-lyase, EC 4.1.2.29
   DKHP ⇌ 3-Oxopropanoate + Glycerone-phosphate  (cytosol)
   Genes: EGQ74322.1

4. 5-Deoxy-glucuranate isomerase, EC 5.3.1.-
   5-Deoxy glucuronic acid ⇌ DKH  (cytosol)
   Genes: EGQ74323.1

5. 1D-myo-Inositol 4-phosphate phosphohydrolase, EC 3.1.3.25
   Inositol 4-phosphate + H2O → Phosphate + L-Inositol  (cytosol)
   Genes: EGQ75465.1

6. 2,4,6/3,5-Pentahydroxycyclohexanone hydro-lyase, EC 4.2.1.44
   2-Inosose → DKDI + H2O  (cytosol)
   Genes: EGQ74326.1 or EGQ74325.1 or EGQ74333.1

Genes: EGQ75465.1, EGQ74321.1, EGQ74322.1, EGQ74323.1, EGQ74326.1, EGQ74325.1, EGQ74333.1